# Cardiolipin Biosynthesis CL(i-13:0/i-13:0/24:0/25:0) (SMP0496257)

Organism: Mus musculus
Category: Metabolite Pathway / Metabolic

## Summary
Cardiolipin (CL) is an important component of the inner mitochondrial membrane where it constitutes about 20% of the total lipid composition. It is essential for the optimal function of numerous enzymes that are involved in mitochondrial energy metabolism (Wikipedia). Cardiolipin biosynthesis occurs mainly in the mitochondria, but there also exists an alternative synthesis route for CDP-diacylglycerol that takes place in the endoplasmic reticulum. This second route may supplement this pathway. All membrane-localized enzymes are coloured dark green in the image. First, dihydroxyacetone phosphate (or glycerone phosphate) from glycolysis is used by the cytosolic enzyme glycerol-3-phosphate dehydrogenase [NAD(+)] to synthesize sn-glycerol 3-phosphate. Second, the mitochondrial outer membrane enzyme glycerol-3-phosphate acyltransferase esterifies an acyl-group to the sn-1 position of sn-glycerol 3-phosphate to form 1-acyl-sn-glycerol 3-phosphate (lysophosphatidic acid or LPA). Third, the enzyme 1-acyl-sn-glycerol-3-phosphate acyltransferase converts LPA into phosphatidic acid (PA or 1,2-diacyl-sn-glycerol 3-phosphate) by esterifying an acyl-group to the sn-2 position of the glycerol backbone. PA is then transferred to the inner mitochondrial membrane to continue cardiolipin synthesis. Fourth, magnesium-dependent phosphatidate cytidylyltransferase catalyzes the conversion of PA into CDP-diacylglycerol. Fifth, CDP-diacylglycerol--glycerol-3-phosphate 3-phosphatidyltransferase synthesizes phosphatidylglycerophosphate (PGP). Sixth, phosphatidylglycerophosphatase and protein-tyrosine phosphatase dephosphorylates PGP to form phosphatidylglycerol (PG). Last, cardiolipin synthase catalyzes the synthesis of cardiolipin by transferring a phosphatidyl group from a second CDP-diacylglycerol to PG. It requires a divalent metal cation cofactor.

## Reactions among these elements
1. Dihydroxyacetone phosphate + NADH => Glycerol 3-phosphate + NAD; catalysed by Glycerol-3-phosphate dehydrogenase [NAD(+)], cytoplasmic (Gpd1)
2. Isotridecanoyl-CoA + Glycerol 3-phosphate => Coenzyme A + LysoPA(i-13:0/0:0); catalysed by Glycerol-3-phosphate acyltransferase
3. LysoPA(i-13:0/0:0) + Isotridecanoyl-CoA => PA(i-13:0/i-13:0) + Coenzyme A; catalysed by 1-Acyl-sn-glycerol-3-phosphate acyltransferase epsilon
4. Cytidine triphosphate + PA(i-13:0/i-13:0) => Pyrophosphate + CDP-DG(i-13:0/i-13:0); catalysed by Phosphatidate cytidylyltransferase 2
5. CDP-DG(i-13:0/i-13:0) + Glycerol 3-phosphate => PGP(i-13:0/i-13:0) + Cytidine monophosphate; catalysed by CDP-diacylglycerol--glycerol-3-phosphate 3-phosphatidyltransferase, mitochondrial

## Proteins
Glycerol-3-phosphate dehydrogenase [NAD(+)], cytoplasmic (Gpd1, P13707); Glycerol-3-phosphate dehydrogenase [NAD(+)], cytoplasmic (Gpd1, Q5DTS5); 1-Acyl-sn-glycerol-3-phosphate acyltransferase epsilon (Agpat5, Q9D1E8); 1-acyl-sn-glycerol-3-phosphate acyltransferase epsilon (Agpat5, Q8CGN6); Phosphatidate cytidylyltransferase 2 (Cds2, Q99L43); Phosphatidate cytidylyltransferase 2 (Cds2, Q6NSU1); CDP-diacylglycerol--glycerol-3-phosphate 3-phosphatidyltransferase, mitochondrial (Pgs1, Q8BHF7); CDP-diacylglycerol--glycerol-3-phosphate 3-phosphatidyltransferase, mitochondrial (Pgs1, Q8R4R7); Phosphatidylglycerophosphatase and protein-tyrosine phosphatase 1 (Ptpmt1, Q66GT5); Phosphatidylglycerophosphatase and protein-tyrosine phosphatase 1 (Ptpmt1, Q9D622); Glycerol-3-phosphate acyltransferase; Cardiolipin synthase

## Genes in the diagram
Gpam, Crls1

## Metabolites
CDP-DG(i-13:0/i-13:0); Coenzyme A; Cytidine monophosphate; Cytidine triphosphate; Dihydroxyacetone phosphate; Glycerol 3-phosphate; Hydrogen Ion; Isotridecanoyl-CoA; LysoPA(i-13:0/0:0); NAD; NADH; PA(i-13:0/i-13:0); PG(16:0/16:0); PGP(i-13:0/i-13:0); Phosphate; Pyrophosphate; Water

## References
PMID 3027100, PMID 3755721, PMID 3015943, PMID 1721057, PMID 16682971, PMID 16141072